Mergem of draft translated to metanetx (mergem v1.1.0) (natJimenez/eukaryo_methods), a genome-scale metabolic model of an organism or community that the file does not name: subsystems with one or two reactions (part 1 of 11)
The model file names no subsystems; reactions are grouped by the subsystem or pathway that their identifiers have in BiGG, VMH, KEGG or MetaCyc, so a group may be only a fragment of its pathway.

L-malate degradation II
- (S)-malate + NAD+ => pyruvate + CO2 + NADH in the cytosol. malate dehydrogenase (oxaloacetate-decarboxylating), encoded by gp_EGW__ZERO____FIVE____NINE____ZERO____SEVEN______FOUR____SIX______ONE__ or gp_EGW__ZERO____FOUR____FOUR____THREE____THREE______FOUR____SIX______ONE__ or gp_EGV__NINE____FOUR____FIVE____ONE____FOUR______FOUR____SIX______ONE__ or gp_EGW__ZERO____NINE____NINE____SEVEN____TWO______FOUR____SIX______ONE__ or gp_EGV__NINE____EIGHT____NINE____NINE____FOUR______FOUR____SIX______ONE__.

L-carnitine degradation III
- (S)-malate + NAD+ => pyruvate + CO2 + NADH in the cytosol. malate dehydrogenase (oxaloacetate-decarboxylating), encoded by gp_EGW__ZERO____FIVE____NINE____ZERO____SEVEN______FOUR____SIX______ONE__ or gp_EGW__ZERO____FOUR____FOUR____THREE____THREE______FOUR____SIX______ONE__ or gp_EGV__NINE____FOUR____FIVE____ONE____FOUR______FOUR____SIX______ONE__ or gp_EGW__ZERO____NINE____NINE____SEVEN____TWO______FOUR____SIX______ONE__ or gp_EGV__NINE____EIGHT____NINE____NINE____FOUR______FOUR____SIX______ONE__.

glycerol-3-phosphate shuttle
- glycerone phosphate + NADH + H+ => sn-glycerol 3-phosphate + NAD+ in the cytosol. glycerol-3-phosphate dehydrogenase, encoded by gp_EGV__NINE____FOUR____FOUR____FIVE____NINE______FOUR____SIX______ONE__ or gp_EGV__NINE____ONE____SEVEN____SEVEN____SEVEN______FOUR____SIX______ONE__ or gp_EGV__NINE____THREE____SIX____ZERO____FIVE______FOUR____SIX______ONE__.
- an electron-transfer quinone + sn-glycerol 3-phosphate => glycerone phosphate + an electron-transfer quinol in the cytosol. glycerol-3-phosphate dehydrogenase (quinone), encoded by gp_EGW__ZERO____FIVE____SEVEN____ZERO____ONE______FOUR____SIX______ONE__ or gp_EGV__NINE____FOUR____FOUR____FIVE____NINE______FOUR____SIX______ONE__ or gp_EGV__NINE____ONE____SEVEN____SEVEN____SEVEN______FOUR____SIX______ONE__ or gp_EGV__NINE____THREE____SIX____ZERO____FIVE______FOUR____SIX______ONE__.

ammonia oxidation IV (autotrophic ammonia oxidizers)
- an ubiquinol [cytosol] + 2 an oxidized c-type cytochrome [extracellular] <=> 2 H+ [extracellular] + a ubiquinone [cytosol] + 2 a reduced c-type cytochrome [extracellular]. ubiquinol-cytochrome-c reductase, encoded by gp_EGV__NINE____TWO____ONE____THREE____TWO______FOUR____SIX______ONE__ or gp_EGW__ZERO____FIVE____SIX____SEVEN____EIGHT______FOUR____SIX______ONE__ or gp_EGV__NINE____SEVEN____ZERO____ZERO____NINE______FOUR____SIX______ONE__ or gp_EGV__NINE____NINE____FIVE____ONE____FOUR______FOUR____SIX______ONE__ or gp_EGV__NINE____NINE____TWO____THREE____ZERO______FOUR____SIX______ONE__ or gp_EGW__ZERO____ONE____SEVEN____ONE____EIGHT______FOUR____SIX______ONE__ or gp_EGW__ONE____FOUR____ZERO____FOUR____SEVEN______FOUR____SIX______ONE__ or gp_EGW__ONE____TWO____THREE____ZERO____TWO______FOUR____SIX______ONE__ or gp_EGV__NINE____FOUR____FIVE____SEVEN____THREE______FOUR____SIX______ONE__.

L-tryptophan degradation XII (Geobacillus)
- 3-hydroxyanthranilate + oxygen => H+ + 2-amino-3-carboxymuconate-6-semialdehyde in the cytosol. 3-hydroxyanthranilate 3,4-dioxygenase, encoded by gp_EGW__ZERO____THREE____ONE____EIGHT____THREE______FOUR____SIX______ONE__.

2-nitrobenzoate degradation I
- 3-hydroxyanthranilate + oxygen => H+ + 2-amino-3-carboxymuconate-6-semialdehyde in the cytosol. 3-hydroxyanthranilate 3,4-dioxygenase, encoded by gp_EGW__ZERO____THREE____ONE____EIGHT____THREE______FOUR____SIX______ONE__.
- H+ + 2-amino-3-carboxymuconate-6-semialdehyde => (2Z,4E)-2-amino-6-oxohexa-2,4-dienoate + CO2 in the cytosol. 2-amino-3-carboxymuconate-6-semialdehyde decarboxylase, encoded by gp_EGW__ZERO____ZERO____NINE____FOUR____ZERO______FOUR____SIX______ONE__.

gamma-butyrobetaine degradation
- γ-butyrobetaine + 2-oxoglutarate + oxygen => L-carnitine + succinate + CO2 in the cytosol. γ-butyrobetaine dioxygenase, encoded by gp_EGV__NINE____TWO____ONE____ONE____TWO______FOUR____SIX______ONE__.

CMP-N-glycoloylneuraminate biosynthesis
- 2 a ferrocytochrome b5 + CMP-N-acetyl-β-neuraminate + oxygen + 2 H+ => 2 a ferricytochrome b5 + CMP-N-glycoloyl-β-neuraminate + H2O in the cytosol. N-acetylneuraminate monooxygenase, encoded by gp_EGV__NINE____FOUR____THREE____ZERO____SIX______FOUR____SIX______ONE__.

oleate biosynthesis II (animals and fungi)
- stearoyl-CoA + 2 a ferrocytochrome b5 + oxygen + 2 H+ => oleoyl-CoA + 2 a ferricytochrome b5 + 2 H2O in the cytosol. stearoyl-CoA 9-desaturase, encoded by gp_EGW__ONE____TWO____NINE____THREE____SEVEN______FOUR____SIX______ONE__ or gp_EGW__ZERO____THREE____EIGHT____EIGHT____EIGHT______FOUR____SIX______ONE__ or gp_EGW__ZERO____THREE____EIGHT____EIGHT____FIVE______FOUR____SIX______ONE__ or gp_EGW__ZERO____THREE____EIGHT____EIGHT____NINE______FOUR____SIX______ONE__ or gp_EGW__ZERO____THREE____EIGHT____EIGHT____SIX______FOUR____SIX______ONE__ or gp_EGW__ZERO____THREE____EIGHT____NINE____ZERO______FOUR____SIX______ONE__ or gp_EGW__ONE____TWO____NINE____ONE____SIX______FOUR____SIX______ONE__ or gp_EGW__ZERO____THREE____EIGHT____EIGHT____SEVEN______FOUR____SIX______ONE__ or gp_EGW__ZERO____FIVE____NINE____FIVE____TWO______FOUR____SIX______ONE__.
- oleoyl-CoA + H2O => H+ + oleate + CoA in the cytosol. palmitoyl-CoA hydrolase, encoded by gp_EGV__NINE____SEVEN____SIX____NINE____ONE______FOUR____SIX______ONE__ or gp_EGW__ZERO____ONE____SIX____THREE____ONE______FOUR____SIX______ONE__ or gp_EGW__ZERO____ONE____SIX____THREE____TWO______FOUR____SIX______ONE__ or gp_EGW__ZERO____ONE____SIX____THREE____FIVE______FOUR____SIX______ONE__ or gp_EGW__ZERO____ONE____FIVE____NINE____NINE______FOUR____SIX______ONE__ or gp_EGV__NINE____EIGHT____THREE____ONE____THREE______FOUR____SIX______ONE__ or gp_EGW__ZERO____ONE____SIX____THREE____EIGHT______FOUR____SIX______ONE__ or gp_EGW__ZERO____THREE____THREE____FIVE____TWO______FOUR____SIX______ONE__ or gp_EGW__ZERO____ONE____SIX____THREE____SIX______FOUR____SIX______ONE__ or gp_EGW__ONE____ZERO____EIGHT____FIVE____TWO______FOUR____SIX______ONE__ or gp_EGV__NINE____TWO____FIVE____EIGHT____NINE______FOUR____SIX______ONE__ or gp_EGW__ZERO____ONE____SIX____THREE____SEVEN______FOUR____SIX______ONE__ or gp_EGV__NINE____SEVEN____THREE____FOUR____ONE______FOUR____SIX______ONE__ or gp_EGW__ZERO____NINE____THREE____NINE____SEVEN______FOUR____SIX______ONE__ or gp_EGW__ONE____ZERO____SEVEN____FIVE____THREE______FOUR____SIX______ONE__ or gp_EGW__ZERO____ONE____FIVE____NINE____EIGHT______FOUR____SIX______ONE__ or gp_EGW__ZERO____ONE____SIX____THREE____FOUR______FOUR____SIX______ONE__ or gp_EGW__ONE____FIVE____ONE____SEVEN____THREE______FOUR____SIX______ONE__.

gamma-linolenate biosynthesis II (animals)
- linoleate + CoA + ATP => linoleoyl-CoA + diphosphate + AMP in the cytosol. long-chain fatty acid-CoA ligase, encoded by gp_EGW__ZERO____NINE____SEVEN____NINE____ONE______FOUR____SIX______ONE__ or gp_EGW__ZERO____THREE____SEVEN____FOUR____NINE______FOUR____SIX______ONE__ or gp_EGV__NINE____THREE____SEVEN____THREE____SEVEN______FOUR____SIX______ONE__ or gp_EGW__ZERO____FOUR____EIGHT____TWO____EIGHT______FOUR____SIX______ONE__ or gp_EGV__NINE____SEVEN____FOUR____SEVEN____NINE______FOUR____SIX______ONE__ or gp_EGW__ZERO____NINE____SEVEN____NINE____TWO______FOUR____SIX______ONE__ or gp_EGV__NINE____EIGHT____ONE____THREE____FIVE______FOUR____SIX______ONE__ or gp_EGV__NINE____TWO____ZERO____SEVEN____FIVE______FOUR____SIX______ONE__ or gp_EGW__ZERO____SIX____SEVEN____SIX____FOUR______FOUR____SIX______ONE__ or gp_EGW__ONE____THREE____ZERO____FIVE____EIGHT______FOUR____SIX______ONE__ or gp_EGW__ZERO____FOUR____NINE____NINE____SIX______FOUR____SIX______ONE__ or gp_EGW__ZERO____ZERO____ONE____EIGHT____ZERO______FOUR____SIX______ONE__ or gp_EGV__NINE____FOUR____EIGHT____FIVE____ZERO______FOUR____SIX______ONE__ or gp_EGW__ONE____THREE____EIGHT____ZERO____FIVE______FOUR____SIX______ONE__ or gp_EGV__NINE____SEVEN____FOUR____SEVEN____SEVEN______FOUR____SIX______ONE__.
- linoleoyl-CoA + oxygen + 2 a ferrocytochrome b5 + 2 H+ => γ-linolenoyl-CoA + 2 H2O + 2 a ferricytochrome b5 in the cytosol. linoleoyl-CoA 6-desaturase, encoded by gp_EGW__ONE____TWO____NINE____THREE____SEVEN______FOUR____SIX______ONE__ or gp_EGW__ONE____ONE____SEVEN____FIVE____TWO______FOUR____SIX______ONE__ or gp_EGW__ZERO____ONE____FIVE____TWO____NINE______FOUR____SIX______ONE__ or gp_EGW__ONE____FOUR____FOUR____ZERO____THREE______FOUR____SIX______ONE__.

photosynthesis light reactions
- NADP+ + H+ + 2 a reduced ferredoxin [iron-sulfur] cluster <=> 2 an oxidized ferredoxin [iron-sulfur] cluster + NADPH in the extracellular. ferredoxin-NADP+ reductase, encoded by gp_EGV__NINE____TWO____THREE____SEVEN____THREE______FOUR____SIX______ONE__.

2,4-dinitrotoluene degradation
- methylmalonate semialdehyde + CoA + NAD+ + H2O => propanoyl-CoA + hydrogencarbonate + NADH + H+ in the cytosol. methylmalonate-semialdehyde dehydrogenase, encoded by gp_EGW__ZERO____ONE____SIX____FIVE____THREE______FOUR____SIX______ONE__.

arsenic detoxification (mammals)
- 2 glutathione + methylarsonate => glutathione disulfide + methylarsonite in the cytosol. methylarsonate reductase, encoded by gp_EGV__NINE____SIX____NINE____ZERO____FOUR______FOUR____SIX______ONE__ or gp_EGW__ONE____THREE____SEVEN____FIVE____ONE______FOUR____SIX______ONE__.

butanol and isobutanol biosynthesis (engineered)
- glycine + H2O + oxygen => glyoxylate + ammonium + hydrogen peroxide in the cytosol. glycine oxidase, encoded by gp_EGW__ONE____ZERO____SIX____TWO____SIX______FOUR____SIX______ONE__.

cobalamin salvage (eukaryotic)
- 2 cyanocob(III)alamin + 2 a [cyanocobalamin reductase CblC] + NADPH + H+ => 2 cob(II)alamin-[cyanocobalamin reductase CblC] + 2 hydrogen cyanide + NADP+ in the cytosol. cyanocobalamin reductase (cyanide-eliminating), encoded by gp_EGV__NINE____FOUR____FIVE____NINE____FOUR______FOUR____SIX______ONE__.
- 2 S-adenosyl-L-methionine + 2 cob(II)alamin-[methionine synthase] + NADPH => 2 methylcob(III)alamin-[methionine synthase] + 2 S-adenosyl-L-homocysteine + NADP+ + H+ in the cytosol. methionine synthase reductase, encoded by gp_EGW__ZERO____TWO____ZERO____SIX____FIVE______FOUR____SIX______ONE__.

ascorbate glutathione cycle
- L-dehydro-ascorbate + 2 glutathione => H+ + L-ascorbate + glutathione disulfide in the cytosol. glutathione dehydrogenase (ascorbate), encoded by gp_EGV__NINE____SIX____NINE____ZERO____FOUR______FOUR____SIX______ONE__ or gp_EGW__ONE____THREE____SEVEN____FOUR____NINE______FOUR____SIX______ONE__ or gp_EGW__ONE____THREE____SEVEN____FIVE____ONE______FOUR____SIX______ONE__.

ascorbate recycling (cytosolic)
- L-dehydro-ascorbate + 2 glutathione => H+ + L-ascorbate + glutathione disulfide in the cytosol. glutathione dehydrogenase (ascorbate), encoded by gp_EGV__NINE____SIX____NINE____ZERO____FOUR______FOUR____SIX______ONE__ or gp_EGW__ONE____THREE____SEVEN____FOUR____NINE______FOUR____SIX______ONE__ or gp_EGW__ONE____THREE____SEVEN____FIVE____ONE______FOUR____SIX______ONE__.

L-lysine degradation II (L-pipecolate pathway)
- 2-oxoadipate + NAD+ + CoA => CO2 + NADH + glutaryl-CoA in the cytosol. oxoglutarate dehydrogenase (NAD+), encoded by gp_EGW__ZERO____EIGHT____SIX____THREE____FOUR______FOUR____SIX______ONE__.
- L-pipecolate + oxygen => H+ + 1-piperideine 6-carboxylate + hydrogen peroxide in the cytosol. pipecolate oxidase, encoded by gp_EGW__ONE____FOUR____NINE____EIGHT____FIVE______FOUR____SIX______ONE__.

2-amino-3-carboxymuconate semialdehyde degradation to glutaryl-CoA
- 2-oxoadipate + NAD+ + CoA => CO2 + NADH + glutaryl-CoA in the cytosol. oxoglutarate dehydrogenase (NAD+), encoded by gp_EGW__ZERO____EIGHT____SIX____THREE____FOUR______FOUR____SIX______ONE__.
- H+ + 2-amino-3-carboxymuconate-6-semialdehyde => (2Z,4E)-2-amino-6-oxohexa-2,4-dienoate + CO2 in the cytosol. 2-amino-3-carboxymuconate-6-semialdehyde decarboxylase, encoded by gp_EGW__ZERO____ZERO____NINE____FOUR____ZERO______FOUR____SIX______ONE__.

2-methylcitrate cycle I
- (2S,3S)-2-methylcitrate <=> cis-2-methylaconitate + H2O in the cytosol. 2-methylcitrate dehydratase, encoded by gp_EGW__ZERO____TWO____ONE____THREE____SIX______FOUR____SIX______ONE__.

ubiquinol-8 biosynthesis (eukaryotic)
- S-adenosyl-L-methionine + 2-methoxy-6-all trans-octaprenyl-1,4-benzoquinol => H+ + S-adenosyl-L-homocysteine + 6-methoxy-3-methyl-2-all-trans-octaprenyl-1,4-benzoquinol in the cytosol. 2-octaprenyl-6-methoxy-1,4-benzoquinol methylase, encoded by gp_EGW__ONE____ZERO____FIVE____EIGHT____NINE______FOUR____SIX______ONE__.
- all-trans-octaprenyl diphosphate + 4-hydroxybenzoate => 3-octaprenyl-4-hydroxybenzoate + diphosphate in the cytosol. 4-hydroxybenzoate octaprenyltransferase, encoded by gp_EGV__NINE____EIGHT____NINE____ONE____THREE______FOUR____SIX______ONE__.

ubiquinol-8 biosynthesis (prokaryotic)
- S-adenosyl-L-methionine + 2-methoxy-6-all trans-octaprenyl-1,4-benzoquinol => H+ + S-adenosyl-L-homocysteine + 6-methoxy-3-methyl-2-all-trans-octaprenyl-1,4-benzoquinol in the cytosol. 2-octaprenyl-6-methoxy-1,4-benzoquinol methylase, encoded by gp_EGW__ONE____ZERO____FIVE____EIGHT____NINE______FOUR____SIX______ONE__.
- all-trans-octaprenyl diphosphate + 4-hydroxybenzoate => 3-octaprenyl-4-hydroxybenzoate + diphosphate in the cytosol. 4-hydroxybenzoate octaprenyltransferase, encoded by gp_EGV__NINE____EIGHT____NINE____ONE____THREE______FOUR____SIX______ONE__.

glycine betaine degradation II (mammalian)
- L-homocysteine + glycine betaine => L-methionine + N,N-dimethylglycine in the cytosol. betaine--homocysteine S-methyltransferase, encoded by gp_EGW__ZERO____FOUR____TWO____ONE____SEVEN______FOUR____SIX______ONE__.
- L-serine + a tetrahydrofolate <=> glycine + a 5,10-methylenetetrahydrofolate + H2O in the cytosol. 5,10-methylenetetrahydrofolate:glycine hydroxymethyltransferase, encoded by gp_EGW__ZERO____ONE____TWO____SEVEN____NINE______FOUR____SIX______ONE__ or gp_EGW__ZERO____TWO____TWO____SIX____SEVEN______FOUR____SIX______ONE__.

mRNA capping II
- S-adenosyl-L-methionine + a 5'-(N7-methyl 5'-triphosphoguanosine)-(purine-ribonucleotide)-[mRNA] => a 5'-(N7-methyl 5'-triphosphoguanosine)-(2'-O-methyl-purine-ribonucleotide)-[mRNA] + S-adenosyl-L-homocysteine + H+ in the cytosol. mRNA (nucleoside-2'-O-)-methyltransferase, encoded by gp_EGW__ONE____TWO____ONE____ONE____TWO______FOUR____SIX______ONE__ or gp_EGW__ZERO____FOUR____ONE____TWO____THREE______FOUR____SIX______ONE__.
- S-adenosyl-L-methionine + a 5'-(N7-methyl 5'-triphosphoguanosine)-(2'-O-methyl-purine-ribonucleotide)-[mRNA] => S-adenosyl-L-homocysteine + a 5'-(N7-methyl 5'-triphosphoguanosine)-(2'-O-methyl-purine-ribonucleotide)-(2'-O-methyl-nucleotide)-[mRNA] + H+ in the cytosol. methyltransferase cap2, encoded by gp_EGW__ZERO____FOUR____ONE____TWO____THREE______FOUR____SIX______ONE__.

phosphatidylcholine biosynthesis III
- S-adenosyl-L-methionine + a phosphatidyl-N-methylethanolamine => a phosphatidyl-N-dimethylethanolamine + H+ + S-adenosyl-L-homocysteine in the cytosol. phosphatidyl-N-methylethanolamine N-methyltransferase, encoded by gp_EGV__NINE____EIGHT____NINE____FIVE____THREE______FOUR____SIX______ONE__.
- S-adenosyl-L-methionine + a phosphatidyl-N-dimethylethanolamine => H+ + a phosphatidylcholine + S-adenosyl-L-homocysteine in the cytosol. phosphatidyl-N-dimethylethanolamine N-methyltransferase, encoded by gp_EGV__NINE____EIGHT____NINE____FIVE____THREE______FOUR____SIX______ONE__.

phosphatidylcholine biosynthesis VII
- an acyl-CoA + a 1-acyl-sn-glycero-3-phosphocholine <=> a phosphatidylcholine + CoA in the cytosol. 1-acylglycerophosphocholine O-acyltransferase, encoded by gp_EGW__ONE____ONE____THREE____SEVEN____THREE______FOUR____SIX______ONE__ or gp_EGV__NINE____THREE____ONE____SIX____FIVE______FOUR____SIX______ONE__ or gp_EGW__ZERO____SEVEN____NINE____FIVE____EIGHT______FOUR____SIX______ONE__ or gp_EGV__NINE____TWO____ZERO____ONE____SIX______FOUR____SIX______ONE__ or gp_EGW__ONE____TWO____NINE____ZERO____FOUR______FOUR____SIX______ONE__ or gp_EGV__NINE____EIGHT____FIVE____FIVE____SIX______FOUR____SIX______ONE__.

wax esters biosynthesis II
- a long-chain fatty acid + CoA + ATP => a long-chain acyl-CoA + diphosphate + AMP in the cytosol. Long-chain-fatty-acid--CoA ligase, encoded by gp_EGW__ZERO____NINE____SEVEN____NINE____ONE______FOUR____SIX______ONE__ or gp_EGW__ZERO____THREE____SEVEN____FOUR____NINE______FOUR____SIX______ONE__ or gp_EGV__NINE____THREE____SEVEN____THREE____SEVEN______FOUR____SIX______ONE__ or gp_EGW__ZERO____FOUR____EIGHT____TWO____EIGHT______FOUR____SIX______ONE__ or gp_EGV__NINE____SEVEN____FOUR____SEVEN____NINE______FOUR____SIX______ONE__ or gp_EGW__ZERO____NINE____SEVEN____NINE____TWO______FOUR____SIX______ONE__ or gp_EGV__NINE____TWO____ZERO____SEVEN____FIVE______FOUR____SIX______ONE__ or gp_EGW__ZERO____SIX____SEVEN____SIX____FOUR______FOUR____SIX______ONE__ or gp_EGW__ONE____THREE____EIGHT____ZERO____FIVE______FOUR____SIX______ONE__ or gp_EGW__ZERO____FOUR____NINE____NINE____SIX______FOUR____SIX______ONE__ or gp_EGW__ZERO____ZERO____ONE____EIGHT____ZERO______FOUR____SIX______ONE__ or gp_EGW__ONE____THREE____ZERO____FIVE____EIGHT______FOUR____SIX______ONE__ or gp_EGV__NINE____FOUR____EIGHT____FIVE____ZERO______FOUR____SIX______ONE__ or gp_EGV__NINE____EIGHT____ONE____THREE____FIVE______FOUR____SIX______ONE__ or gp_EGV__NINE____SEVEN____FOUR____SEVEN____SEVEN______FOUR____SIX______ONE__.
- a long-chain acyl-CoA + a long-chain alcohol => CoA + a long-chain alcohol--long-chain acyl wax ester in the cytosol. long-chain-alcohol O-fatty-acyltransferase, encoded by gp_EGV__NINE____NINE____TWO____FIVE____THREE______FOUR____SIX______ONE__ or gp_EGV__NINE____TWO____THREE____ONE____EIGHT______FOUR____SIX______ONE__ or gp_EGV__NINE____TWO____SEVEN____ZERO____EIGHT______FOUR____SIX______ONE__ or gp_EGV__NINE____SIX____NINE____EIGHT____TWO______FOUR____SIX______ONE__.

wax esters biosynthesis I
- a long-chain acyl-CoA + 2 NADPH + 2 H+ => a long-chain alcohol + CoA + 2 NADP+ in the cytosol. fatty acyl reductase, encoded by gp_EGW__ONE____FOUR____FIVE____ONE____THREE______FOUR____SIX______ONE__ or gp_EGW__ONE____FIVE____ZERO____THREE____NINE______FOUR____SIX______ONE__ or gp_EGV__NINE____ONE____FIVE____SIX____TWO______FOUR____SIX______ONE__ or gp_EGV__NINE____ONE____FIVE____THREE____TWO______FOUR____SIX______ONE__ or gp_EGW__ZERO____FOUR____SIX____ONE____ZERO______FOUR____SIX______ONE__.
- a long-chain acyl-CoA + a long-chain alcohol => CoA + a long-chain alcohol--long-chain acyl wax ester in the cytosol. long-chain-alcohol O-fatty-acyltransferase, encoded by gp_EGV__NINE____NINE____TWO____FIVE____THREE______FOUR____SIX______ONE__ or gp_EGV__NINE____TWO____THREE____ONE____EIGHT______FOUR____SIX______ONE__ or gp_EGV__NINE____TWO____SEVEN____ZERO____EIGHT______FOUR____SIX______ONE__ or gp_EGV__NINE____SIX____NINE____EIGHT____TWO______FOUR____SIX______ONE__.

protein O-mannosylation II (mammals, core M1 and core M2)
- a dolichyl β-D-mannosyl phosphate + a [protein] Ser/Thr => a dolichyl phosphate + a 3-O-(α-D-mannosyl)-(Ser/Thr)-[protein] + H+ in the cytosol. dolichyl-phosphate-mannose—protein mannosyltransferase, encoded by gp_EGW__ONE____ONE____EIGHT____TWO____THREE______FOUR____SIX______ONE__ or gp_EGW__ZERO____FIVE____NINE____THREE____ONE______FOUR____SIX______ONE__ or gp_EGW__ZERO____NINE____FIVE____SEVEN____EIGHT______FOUR____SIX______ONE__.

protein O-mannosylation I (yeast)
- a dolichyl β-D-mannosyl phosphate + a [protein] Ser/Thr => a dolichyl phosphate + a 3-O-(α-D-mannosyl)-(Ser/Thr)-[protein] + H+ in the cytosol. dolichyl-phosphate-mannose—protein mannosyltransferase, encoded by gp_EGW__ONE____ONE____EIGHT____TWO____THREE______FOUR____SIX______ONE__ or gp_EGW__ZERO____FIVE____NINE____THREE____ONE______FOUR____SIX______ONE__ or gp_EGW__ZERO____NINE____FIVE____SEVEN____EIGHT______FOUR____SIX______ONE__.

NAD biosynthesis III (from nicotinamide)
- nicotinamide + 5-phospho-α-D-ribose 1-diphosphate + H+ => β-nicotinamide D-ribonucleotide + diphosphate in the cytosol. nicotinamide phosphoribosyltransferase, encoded by gp_EGW__ZERO____SEVEN____ONE____TWO____SEVEN______FOUR____SIX______ONE__.
- H+ + β-nicotinamide D-ribonucleotide + ATP => NAD+ + diphosphate in the cytosol. nicotinamide-nucleotide adenylyltransferase, encoded by gp_EGW__ZERO____ZERO____FOUR____SIX____NINE______FOUR____SIX______ONE__ or gp_EGW__ZERO____ZERO____FOUR____SIX____EIGHT______FOUR____SIX______ONE__ or gp_EGV__NINE____NINE____SEVEN____THREE____EIGHT______FOUR____SIX______ONE__ or gp_EGW__ZERO____EIGHT____SEVEN____ZERO____FOUR______FOUR____SIX______ONE__ or gp_EGW__ZERO____SIX____FIVE____TWO____NINE______FOUR____SIX______ONE__.

plastoquinol-9 biosynthesis II
- all-trans-nonaprenyl diphosphate + 4-hydroxybenzoate => 3-nonaprenyl-4-hydroxybenzoate + diphosphate in the cytosol. 4-hydroxybenzoate-nonaprenyl transferase, encoded by gp_EGV__NINE____EIGHT____NINE____ONE____THREE______FOUR____SIX______ONE__.

beta-alanine degradation II
- 3-oxopropanoate + L-alanine <=> β-alanine + pyruvate in the cytosol. beta-alanine-pyruvate transaminase, encoded by gp_EGV__NINE____TWO____THREE____ONE____ONE______FOUR____SIX______ONE__.
- 3-oxopropanoate + CoA + NAD+ => acetyl-CoA + CO2 + NADH in the cytosol. malonate semialdehyde dehydrogenase, encoded by gp_EGW__ZERO____ONE____SIX____FIVE____THREE______FOUR____SIX______ONE__.

NAD salvage pathway IV (from nicotinamide riboside)
- 1-(β-D ribofuranosyl)nicotinamide + ATP => H+ + β-nicotinamide D-ribonucleotide + ADP in the cytosol. ribosylnicotinamide kinase, encoded by gp_EGW__ZERO____THREE____ONE____THREE____THREE______FOUR____SIX______ONE__.
- H+ + β-nicotinamide D-ribonucleotide + ATP => NAD+ + diphosphate in the cytosol. nicotinamide-nucleotide adenylyltransferase, encoded by gp_EGW__ZERO____ZERO____FOUR____SIX____NINE______FOUR____SIX______ONE__ or gp_EGW__ZERO____ZERO____FOUR____SIX____EIGHT______FOUR____SIX______ONE__ or gp_EGV__NINE____NINE____SEVEN____THREE____EIGHT______FOUR____SIX______ONE__ or gp_EGW__ZERO____EIGHT____SEVEN____ZERO____FOUR______FOUR____SIX______ONE__ or gp_EGW__ZERO____SIX____FIVE____TWO____NINE______FOUR____SIX______ONE__.

phosphatidylcholine biosynthesis II
- CTP + phosphocholine + H+ => CDP-choline + diphosphate in the cytosol. CTP:phosphocholine cytidylyltransferase, encoded by gp_EGV__NINE____SIX____TWO____FIVE____EIGHT______FOUR____SIX______ONE__ or gp_EGV__NINE____SIX____THREE____EIGHT____SIX______FOUR____SIX______ONE__ or gp_EGW__ONE____FOUR____ONE____ZERO____SIX______FOUR____SIX______ONE__ or gp_EGV__NINE____SIX____TWO____FIVE____NINE______FOUR____SIX______ONE__.
- a 1,2-diacyl-sn-glycerol + CDP-choline <=> a phosphatidylcholine + CMP + H+ in the cytosol. diacylglycerol cholinephosphotransferase, encoded by gp_EGW__ZERO____TWO____FOUR____SEVEN____TWO______FOUR____SIX______ONE__ or gp_EGW__ZERO____THREE____FIVE____THREE____SIX______FOUR____SIX______ONE__ or gp_EGV__NINE____THREE____THREE____ONE____THREE______FOUR____SIX______ONE__.

cell-surface glycoconjugate-linked phosphocholine biosynthesis
- choline + ATP => phosphocholine + H+ + ADP in the cytosol. choline kinase, encoded by gp_EGW__ONE____THREE____SEVEN____SEVEN____NINE______FOUR____SIX______ONE__ or gp_EGW__ZERO____TWO____TWO____FOUR____ZERO______FOUR____SIX______ONE__ or gp_EGW__ONE____THREE____SEVEN____EIGHT____ZERO______FOUR____SIX______ONE__ or gp_EGW__ONE____TWO____THREE____SIX____ZERO______FOUR____SIX______ONE__ or gp_EGW__ONE____FOUR____ZERO____FOUR____TWO______FOUR____SIX______ONE__ or gp_EGV__NINE____SEVEN____EIGHT____SEVEN____ZERO______FOUR____SIX______ONE__.
- CTP + phosphocholine + H+ => CDP-choline + diphosphate in the cytosol. CTP:phosphocholine cytidylyltransferase, encoded by gp_EGV__NINE____SIX____TWO____FIVE____EIGHT______FOUR____SIX______ONE__ or gp_EGV__NINE____SIX____THREE____EIGHT____SIX______FOUR____SIX______ONE__ or gp_EGW__ONE____FOUR____ONE____ZERO____SIX______FOUR____SIX______ONE__ or gp_EGV__NINE____SIX____TWO____FIVE____NINE______FOUR____SIX______ONE__.

GDP-L-fucose biosynthesis II (from L-fucose)
- L-fucopyranose + ATP => β-L-fucose 1-phosphate + ADP + H+ in the cytosol. L-fucokinase, encoded by gp_EGW__ZERO____FOUR____ONE____ONE____SIX______FOUR____SIX______ONE__.
- β-L-fucose 1-phosphate + GTP + H+ => GDP-β-L-fucose + diphosphate in the cytosol. GDP-L-fucose pyrophosphorylase, encoded by gp_EGW__ZERO____FIVE____NINE____EIGHT____ZERO______FOUR____SIX______ONE__ or gp_EGW__ZERO____FIVE____NINE____EIGHT____TWO______FOUR____SIX______ONE__ or gp_EGW__ZERO____FIVE____NINE____EIGHT____ONE______FOUR____SIX______ONE__.

poly(ribitol phosphate) wall teichoic acid biosynthesis I (B. subtilis)
- CTP + D-ribitol 5-phosphate + H+ => CDP-ribitol + diphosphate in the cytosol. D-ribitol-5-phosphate cytidylyltransferase, encoded by gp_EGW__ZERO____EIGHT____ONE____FIVE____THREE______FOUR____SIX______ONE__.
- UDP-N-acetyl-α-D-glucosamine <=> UDP-N-acetyl-α-D-mannosamine in the cytosol. UDP-N-acetylglucosamine 2-epimerase, encoded by gp_EGW__ZERO____NINE____NINE____THREE____THREE______FOUR____SIX______ONE__.

alpha-dystroglycan glycosylation
- CTP + D-ribitol 5-phosphate + H+ => CDP-ribitol + diphosphate in the cytosol. D-ribitol-5-phosphate cytidylyltransferase, encoded by gp_EGW__ZERO____EIGHT____ONE____FIVE____THREE______FOUR____SIX______ONE__.

poly(ribitol phosphate) wall teichoic acid biosynthesis II (S. aureus)
- CTP + D-ribitol 5-phosphate + H+ => CDP-ribitol + diphosphate in the cytosol. D-ribitol-5-phosphate cytidylyltransferase, encoded by gp_EGW__ZERO____EIGHT____ONE____FIVE____THREE______FOUR____SIX______ONE__.
- UDP-N-acetyl-α-D-glucosamine <=> UDP-N-acetyl-α-D-mannosamine in the cytosol. UDP-N-acetylglucosamine 2-epimerase, encoded by gp_EGW__ZERO____NINE____NINE____THREE____THREE______FOUR____SIX______ONE__.

phosphatidylinositol biosynthesis II (eukaryotes)
- a CDP-diacylglycerol + myo-inositol => a 1-phosphatidyl-1D-myo-inositol + CMP + H+ in the cytosol. phosphatidylinositol synthase, encoded by gp_EGW__ZERO____NINE____EIGHT____EIGHT____TWO______FOUR____SIX______ONE__ or gp_EGW__ZERO____NINE____EIGHT____SEVEN____NINE______FOUR____SIX______ONE__.

L-selenocysteine biosynthesis I (bacteria)
- H2O + selenide + ATP => selenophosphate + phosphate + AMP in the cytosol. selenide, water dikinase, encoded by gp_EGW__ONE____THREE____SIX____ZERO____EIGHT______FOUR____SIX______ONE__ or gp_EGV__NINE____FIVE____FOUR____FOUR____ZERO______FOUR____SIX______ONE__.
- a tRNAsec + L-serine + ATP => an L-seryl-[tRNAsec] + diphosphate + AMP in the cytosol. L-serine:tRNASec ligase (AMP-forming), encoded by gp_EGW__ONE____FIVE____ONE____THREE____FIVE______FOUR____SIX______ONE__ or gp_EGV__NINE____THREE____ZERO____THREE____ONE______FOUR____SIX______ONE__ or gp_EGV__NINE____THREE____ZERO____THREE____TWO______FOUR____SIX______ONE__.

fatty acid biosynthesis initiation II
- an acetyl-[acp] + a malonyl-[acp] + H+ => CO2 + a soluble [acyl-carrier protein] + an acetoacetyl-[acp] in the cytosol. acetoacetyl-[acp] synthase, encoded by gp_EGV__NINE____TWO____TWO____SIX____ONE______FOUR____SIX______ONE__.

superpathway of fatty acid biosynthesis initiation (E. coli)
- an acetyl-[acp] + a malonyl-[acp] + H+ => CO2 + a soluble [acyl-carrier protein] + an acetoacetyl-[acp] in the cytosol. acetoacetyl-[acp] synthase, encoded by gp_EGV__NINE____TWO____TWO____SIX____ONE______FOUR____SIX______ONE__.

fatty acid biosynthesis initiation III
- an acetyl-[acp] + a malonyl-[acp] + H+ => CO2 + a soluble [acyl-carrier protein] + an acetoacetyl-[acp] in the cytosol. acetoacetyl-[acp] synthase, encoded by gp_EGV__NINE____TWO____TWO____SIX____ONE______FOUR____SIX______ONE__.

tRNA splicing I
- a polycistronic tRNA precursor => a 5'-half-tRNA molecule with a 2',3'-cyclic phosphate end + a 3'-half-tRNA molecule with a 5'-OH end + a tRNA intron with a 2',3'-cyclic phosphate and a 5'-hydroxyl terminus in the cytosol. tRNA-splicing endonuclease subunit Sen2, encoded by gp_EGW__ONE____TWO____SIX____TWO____ZERO______FOUR____SIX______ONE__.

tRNA splicing II
- a polycistronic tRNA precursor => a 5'-half-tRNA molecule with a 2',3'-cyclic phosphate end + a 3'-half-tRNA molecule with a 5'-OH end + a tRNA intron with a 2',3'-cyclic phosphate and a 5'-hydroxyl terminus in the cytosol. tRNA-splicing endonuclease subunit Sen2, encoded by gp_EGW__ONE____TWO____SIX____TWO____ZERO______FOUR____SIX______ONE__.

fructose 2,6-bisphosphate biosynthesis
- β-D-fructose 2,6-bisphosphate + H2O => phosphate + β-D-fructofuranose 6-phosphate in the cytosol. fructose-2,6-bisphosphatase, encoded by gp_EGW__ZERO____TWO____THREE____ONE____FIVE______FOUR____SIX______ONE__ or gp_EGV__NINE____EIGHT____FOUR____NINE____EIGHT______FOUR____SIX______ONE__ or gp_EGV__NINE____TWO____ONE____THREE____FIVE______FOUR____SIX______ONE__ or gp_EGW__ZERO____ZERO____NINE____FIVE____NINE______FOUR____SIX______ONE__ or gp_EGV__NINE____EIGHT____ZERO____FIVE____FOUR______FOUR____SIX______ONE__ or gp_EGV__NINE____FIVE____ZERO____EIGHT____ZERO______FOUR____SIX______ONE__.
- β-D-fructofuranose 6-phosphate + ATP => H+ + β-D-fructose 2,6-bisphosphate + ADP in the cytosol. fructose-6P, 2 kinase, encoded by gp_EGV__NINE____TWO____ONE____THREE____FIVE______FOUR____SIX______ONE__ or gp_EGV__NINE____FIVE____ZERO____EIGHT____ZERO______FOUR____SIX______ONE__ or gp_EGW__ZERO____TWO____THREE____ONE____FIVE______FOUR____SIX______ONE__ or gp_EGW__ZERO____ZERO____NINE____FIVE____NINE______FOUR____SIX______ONE__.

phosphatidylcholine resynthesis via glycerophosphocholine
- sn-glycero-3-phosphocholine + H2O => sn-glycerol 3-phosphate + choline + H+ in the cytosol. glycerophosphocholine phosphodiesterase, encoded by gp_EGW__ONE____FIVE____THREE____TWO____FOUR______FOUR____SIX______ONE__ or gp_EGV__NINE____TWO____THREE____NINE____EIGHT______FOUR____SIX______ONE__ or gp_EGW__ZERO____TWO____TWO____TWO____EIGHT______FOUR____SIX______ONE__ or gp_EGW__ZERO____TWO____TWO____TWO____SEVEN______FOUR____SIX______ONE__.
- a 1,2-diacyl-sn-glycerol + CDP-choline <=> a phosphatidylcholine + CMP + H+ in the cytosol. diacylglycerol cholinephosphotransferase, encoded by gp_EGW__ZERO____TWO____FOUR____SEVEN____TWO______FOUR____SIX______ONE__ or gp_EGW__ZERO____THREE____FIVE____THREE____SIX______FOUR____SIX______ONE__ or gp_EGV__NINE____THREE____THREE____ONE____THREE______FOUR____SIX______ONE__.

protein N-glycosylation processing phase (yeast)
- Glc3Man9GlcNAc2-[protein] + H2O => Glc2Man9GlcNAc2-[protein] + β-D-glucopyranose in the cytosol. mannosyl-oligosaccharide α-1,2-glucosidase, encoded by gp_EGW__ONE____ONE____SEVEN____NINE____EIGHT______FOUR____SIX______ONE__.

chitin degradation III (Serratia)
- chitin + H2O => 2 a chitodextrin in the cytosol. endochitinase, encoded by gp_EGW__ZERO____TWO____ONE____FOUR____SEVEN______FOUR____SIX______ONE__ or gp_EGW__ONE____TWO____ZERO____TWO____SEVEN______FOUR____SIX______ONE__ or gp_EGW__ZERO____THREE____SIX____FIVE____ZERO______FOUR____SIX______ONE__ or gp_EGW__ZERO____THREE____SIX____FOUR____NINE______FOUR____SIX______ONE__ or gp_EGW__ONE____FOUR____TWO____EIGHT____FIVE______FOUR____SIX______ONE__ or gp_EGW__ZERO____FIVE____FIVE____FIVE____FIVE______FOUR____SIX______ONE__ or gp_EGV__NINE____EIGHT____SIX____ZERO____NINE______FOUR____SIX______ONE__.
- N,N'-diacetylchitobiose + H2O => 2 N-acetyl-D-glucosamine in the cytosol. N,N'-diacetylchitobiose β-N-acetylglucosaminidase, encoded by gp_EGV__NINE____EIGHT____TWO____FOUR____ONE______FOUR____SIX______ONE__ or gp_EGW__ONE____FIVE____ZERO____ONE____SIX______FOUR____SIX______ONE__ or gp_EGW__ZERO____THREE____TWO____SIX____ONE______FOUR____SIX______ONE__ or gp_EGW__ZERO____EIGHT____EIGHT____TWO____SEVEN______FOUR____SIX______ONE__ or gp_EGW__ZERO____EIGHT____TWO____THREE____EIGHT______FOUR____SIX______ONE__ or gp_EGW__ZERO____THREE____SIX____FOUR____NINE______FOUR____SIX______ONE__ or gp_EGW__ONE____FOUR____TWO____EIGHT____FIVE______FOUR____SIX______ONE__ or gp_EGW__ZERO____FOUR____FIVE____TWO____TWO______FOUR____SIX______ONE__ or gp_EGW__ZERO____THREE____TWO____SIX____THREE______FOUR____SIX______ONE__ or gp_EGV__NINE____THREE____FIVE____NINE____THREE______FOUR____SIX______ONE__ or gp_EGW__ZERO____SIX____TWO____NINE____EIGHT______FOUR____SIX______ONE__.

N-acetyl-D-galactosamine degradation
- H2O + N-acetyl-D-galactosamine 6-phosphate => D-galactosamine 6-phosphate + acetate in the cytosol. N-acetylglucosamine-6-phosphate deacetylase, encoded by gp_EGW__ZERO____NINE____SEVEN____FIVE____EIGHT______FOUR____SIX______ONE__ or gp_EGW__ZERO____NINE____SEVEN____FIVE____NINE______FOUR____SIX______ONE__.

D-galactosamine and N-acetyl-D-galactosamine degradation
- H2O + N-acetyl-D-galactosamine 6-phosphate => D-galactosamine 6-phosphate + acetate in the cytosol. N-acetylglucosamine-6-phosphate deacetylase, encoded by gp_EGW__ZERO____NINE____SEVEN____FIVE____EIGHT______FOUR____SIX______ONE__ or gp_EGW__ZERO____NINE____SEVEN____FIVE____NINE______FOUR____SIX______ONE__.

urate conversion to allantoin III
- H2O + (S)-5-hydroxyisourate => (S)-2-oxo-4-hydroxy-4-carboxy-5-ureidoimidazoline + H+ in the cytosol. 5-hydroxyisourate hydrolase, encoded by gp_EGW__ZERO____SEVEN____SEVEN____FOUR____FIVE______FOUR____SIX______ONE__.
- (S)-2-oxo-4-hydroxy-4-carboxy-5-ureidoimidazoline + H+ => (S)-(+)-allantoin + CO2 in the cytosol. 5-hydroxy-2-oxo-4-ureido-2,5-dihydro-1H imidazole-5-carboxylate decarboxylase, encoded by gp_EGV__NINE____THREE____THREE____SIX____EIGHT______FOUR____SIX______ONE__.

urate conversion to allantoin II
- H2O + (S)-5-hydroxyisourate => (S)-2-oxo-4-hydroxy-4-carboxy-5-ureidoimidazoline + H+ in the cytosol. 5-hydroxyisourate hydrolase, encoded by gp_EGW__ZERO____SEVEN____SEVEN____FOUR____FIVE______FOUR____SIX______ONE__.
- (S)-2-oxo-4-hydroxy-4-carboxy-5-ureidoimidazoline + H+ => (S)-(+)-allantoin + CO2 in the cytosol. 5-hydroxy-2-oxo-4-ureido-2,5-dihydro-1H imidazole-5-carboxylate decarboxylase, encoded by gp_EGV__NINE____THREE____THREE____SIX____EIGHT______FOUR____SIX______ONE__.

vitamin E biosynthesis (tocopherols)
- oxygen + 3-(4-hydroxyphenyl)pyruvate => CO2 + homogentisate in the cytosol. 4-hydroxyphenylpyruvate dioxygenase, encoded by gp_EGW__ZERO____SEVEN____FOUR____SEVEN____ZERO______FOUR____SIX______ONE__.

plastoquinol-9 biosynthesis I
- oxygen + 3-(4-hydroxyphenyl)pyruvate => CO2 + homogentisate in the cytosol. 4-hydroxyphenylpyruvate dioxygenase, encoded by gp_EGW__ZERO____SEVEN____FOUR____SEVEN____ZERO______FOUR____SIX______ONE__.

NADH repair
- (R)-NADHX => (S)-NADHX in the cytosol. NADHX epimerase, encoded by gp_EGW__ZERO____SEVEN____ZERO____FOUR____NINE______FOUR____SIX______ONE__.
- ATP + (S)-NADHX => H+ + phosphate + NADH + ADP in the cytosol. ATP-dependent NADH-hydrate dehydratase, encoded by gp_EGW__ZERO____THREE____EIGHT____FOUR____ONE______FOUR____SIX______ONE__.